Path2Models BMID000000140439: Glyoxylate and dicarboxylate metabolism
Organism: Weeksella virosa (strain ATCC 43766 / DSM 16922 / JCM 21250 / NBRC 16016 / NCTC 11634 / CL345/78)
15 reactions and 23 genes.
The model assigns no subsystems; reactions are grouped by the KEGG pathway of their KEGG reaction, so a group may be only a fragment of its pathway. Arrows are two-way because the pipeline did not curate directions.

1. isocitrate hydro-lyase (cis-aconitate-forming) (MNXR30609_i), EC 4.2.1.3
   H2O + cis-aconitate(3-) ⇌ isocitrate(3-)  (intracellular)
   Genes: Weevi_0380 or Weevi_1255

2. citrate hydro-lyase (cis-aconitate-forming) (MNXR443_i), EC 4.2.1.3, 4.2.1.4
   H2O + cis-aconitate(3-) ⇌ citrate  (intracellular)
   Genes: Weevi_0380 or Weevi_1255 or MetaCyc_GHXX_385_MONOMER or MetaCyc_GHXX_1297_MONOMER

3. acetyl-CoA:oxaloacetate C-acetyltransferase (thioester-hydrolysing) (MNXR1298_i), EC 2.3.3.1, 2.3.3.3, 4.1.3.7
   H2O + acetyl-CoA(4-) + oxaloacetate ⇌ H(+) + CoA + citrate  (intracellular)
   Genes: Weevi_1514 or MetaCyc_GHXX_1573_MONOMER

4. Acetyl-CoA:acetyl-CoA C-acetyltransferase (MNXR341_i), EC 2.3.1.16, 2.3.1.9
   CoA + acetoacetyl-CoA(4-) ⇌ 2 acetyl-CoA(4-)  (intracellular)
   Genes: Weevi_1938

5. L-Glutamate:ammonia ligase (ADP-forming) (MNXR32767_i), EC 6.3.1.2
   H(+) + L-glutamine zwitterion + ADP + phosphate ⇌ NH4(+) + ATP + L-glutamate  (intracellular)
   Genes: Weevi_1214 or Weevi_2101 or MetaCyc_GHXX_1255_MONOMER

6. glycine synthase (MNXR2758_i), EC 1.4.4.2, 1.8.1.4, 2.1.2.10
   glycine + (6S)-5,6,7,8-tetrahydrofolate + NAD(+) ⇌ NADH(2-) + CO(2) + NH4(+) + (6R)-5,10-methylenetetrahydrofolate  (intracellular)
   Genes: Weevi_0822 or Weevi_0527 or MetaCyc_GHXX_1720_MONOMER

7. 5,10-Methylenetetrahydrofolate:glycine hydroxymethyltransferase (MNXR2619_i), EC 2.1.2.1
   (6R)-5,10-methylenetetrahydrofolate + H2O + glycine ⇌ L-serine + (6S)-5,6,7,8-tetrahydrofolate  (intracellular)
   Genes: Weevi_1303 or Weevi_0527 or MetaCyc_GHXX_1350_MONOMER

8. L-Serine:glyoxylate aminotransferase (MNXR5465_i), EC 2.6.1.45
   L-serine + glyoxylate ⇌ glycine + 3-hydroxypyruvate  (intracellular)
   Genes: Weevi_1303

9. 10-Formyltetrahydrofolate amidohydrolase (MNXR2317_i), EC 3.5.1.10
   H2O + 10-formyltetrahydrofolate(2-) ⇌ H(+) + formate + (6S)-5,6,7,8-tetrahydrofolate  (intracellular)

10. (S)-malate:NAD+ oxidoreductase (MNXR3464_i), EC 1.1.1.299, 1.1.1.37, 1.1.1.38
   H(+) + NADH(2-) + oxaloacetate ⇌ NAD(+) + (S)-malate  (intracellular)

11. (R)-Methylmalonyl-CoA CoA-carbonylmutase (MNXR3604_i), EC 5.4.99.2
   succinyl-CoA(5-) ⇌ (R)-methylmalonyl-CoA(5-)  (intracellular)
   Genes: Weevi_1269 or Weevi_1811 or Weevi_2029

12. Methylmalonyl-CoA epimerase (MNXR3601_i), EC 5.1.99.1
   (R)-methylmalonyl-CoA(5-) ⇌ (S)-methylmalonyl-CoA(5-)  (intracellular)
   Genes: Weevi_0037

13. (3R)-3-Hydroxybutanoyl-CoA hydro-lyase (MNXR154_i), EC 1.1.1.36, 4.2.1.55
   H2O + crotonoyl-CoA(4-) ⇌ (R)-3-hydroxybutanoyl-CoA(4-)  (intracellular)
   Genes: Weevi_0926 or MetaCyc_GHXX_957_MONOMER

14. hydrogen-peroxide:hydrogen-peroxide oxidoreductase (MNXR1045_i), EC 1.11.1.21, 1.11.1.6
   2 H2O + dioxygen ⇌ 2 hydrogen peroxide  (intracellular)
   Genes: Weevi_2052 or MetaCyc_GHXX_2127_MONOMER

15. (2S)-ethylmalonyl-CoA epimerase (MNXR61288_i), EC 5.1.99.1
   (2S)-ethylmalonyl-CoA ⇌ (S)-ethylmalonyl-CoA  (intracellular)
   Genes: Weevi_0037